Pathway: Phenylalanine metabolism - Enterobacter hormaechei subsp. xiangfangensis 34399
KEGG pathway eclx00360
Organism: Enterobacter hormaechei subsp. xiangfangensis 34399 (Prokaryotes > Bacteria > Enterobacteria > Enterobacter)
The steps and any description are KEGG's general ones. This genome's genes are matched to them by orthology.
Class: Metabolism > Amino acid metabolism

## Phenylacetate degradation, phenylaxetate => acetyl-CoA/succinyl-CoA (module M00878, complete in this genome)
(1) Phenylacetic acid => Phenylacetyl-CoA. ATP + Phenylacetic acid + CoA <=> AMP + Diphosphate + Phenylacetyl-CoA (R02539, EC 6.2.1.30). Catalysed by phenylacetate-CoA ligase: LI66_10295.
(2) Phenylacetyl-CoA => 2-(1,2-Epoxy-1,2-dihydrophenyl)acetyl-CoA. Phenylacetyl-CoA + Oxygen + NADPH + H+ <=> 2-(1,2-Epoxy-1,2-dihydrophenyl)acetyl-CoA + H2O + NADP+ (R09838, EC 1.14.13.149). Catalysed by ring-1,2-phenylacetyl-CoA epoxidase subunit PaaA: paaA (LI66_10245); ring-1,2-phenylacetyl-CoA epoxidase subunit PaaB: paaB (LI66_10250); ring-1,2-phenylacetyl-CoA epoxidase subunit PaaC: LI66_10255; ring-1,2-phenylacetyl-CoA epoxidase subunit PaaD: LI66_10260; ring-1,2-phenylacetyl-CoA epoxidase subunit PaaE: LI66_10265.
(3) 2-(1,2-Epoxy-1,2-dihydrophenyl)acetyl-CoA <=> 2-Oxepin-2(3H)-ylideneacetyl-CoA (R09837, EC 5.3.3.18). Catalysed by 2-(1,2-epoxy-1,2-dihydrophenyl)acetyl-CoA isomerase: LI66_10275.
(4) 2-Oxepin-2(3H)-ylideneacetyl-CoA => 3-Oxo-5,6-dehydrosuberyl-CoA semialdehyde. 2-Oxepin-2(3H)-ylideneacetyl-CoA + H2O <=> 3-Oxo-5,6-dehydrosuberyl-CoA semialdehyde (R09836, EC 3.3.2.12). Catalysed by oxepin-CoA hydrolase / 3-oxo-5,6-dehydrosuberyl-CoA semialdehyde dehydrogenase: LI66_10240.
(5) 3-Oxo-5,6-dehydrosuberyl-CoA semialdehyde => 3-Oxo-5,6-dehydrosuberyl-CoA. 3-Oxo-5,6-dehydrosuberyl-CoA semialdehyde + NADP+ + H2O <=> 3-Oxo-5,6-dehydrosuberyl-CoA + NADPH + H+ (R09820, EC 1.2.1.91). Catalysed by oxepin-CoA hydrolase / 3-oxo-5,6-dehydrosuberyl-CoA semialdehyde dehydrogenase: LI66_10240.
(6) 3-Oxo-5,6-dehydrosuberyl-CoA => 5-Carboxy-2-pentenoyl-CoA. 3-Oxo-5,6-dehydrosuberyl-CoA + CoA <=> 5-Carboxy-2-pentenoyl-CoA + Acetyl-CoA (R09839, EC 2.3.1.223). Catalysed by 3-oxo-5,6-didehydrosuberyl-CoA/3-oxoadipyl-CoA thiolase: LI66_10290; 2-(1,2-epoxy-1,2-dihydrophenyl)acetyl-CoA isomerase: LI66_10275.
(7) 5-Carboxy-2-pentenoyl-CoA => (3S)-3-Hydroxyadipyl-CoA. 5-Carboxy-2-pentenoyl-CoA + H2O <=> (3S)-3-Hydroxyadipyl-CoA (R06942, EC 4.2.1.17). Catalysed by enoyl-CoA hydratase: LI66_10270.
(8) (3S)-3-Hydroxyadipyl-CoA => 3-Oxoadipyl-CoA. (3S)-3-Hydroxyadipyl-CoA + NAD+ <=> 3-Oxoadipyl-CoA + NADH + H+ (R06941, EC 1.1.1.157). Catalysed by 3-hydroxybutyryl-CoA dehydrogenase: LI66_10280.
(9) 3-Oxoadipyl-CoA => Succinyl-CoA. Succinyl-CoA + Acetyl-CoA <=> CoA + 3-Oxoadipyl-CoA (R00829, EC 2.3.1.174). Catalysed by 3-oxo-5,6-didehydrosuberyl-CoA/3-oxoadipyl-CoA thiolase: LI66_10290.

## Further reactions
  trans-Cinnamate => cis-3-(3-Carboxyethenyl)-3,5-cyclohexadiene-1,2-diol. trans-Cinnamate + Oxygen + NADH + H+ <=> cis-3-(3-Carboxyethenyl)-3,5-cyclohexadiene-1,2-diol + NAD+ (R06783, EC 1.14.12.19). Catalysed by 3-phenylpropionate/trans-cinnamate dioxygenase ferredoxin reductase component: LI66_18670.
  Phenylpropanoate => cis-3-(Carboxy-ethyl)-3,5-cyclo-hexadiene-1,2-diol. Phenylpropanoate + Oxygen + NADH + H+ <=> cis-3-(Carboxy-ethyl)-3,5-cyclo-hexadiene-1,2-diol + NAD+ (R06782, EC 1.14.12.19). Catalysed by 3-phenylpropionate/trans-cinnamate dioxygenase ferredoxin reductase component: LI66_18670.
  Phenylacetyl-CoA => Phenylacetic acid. Phenylacetyl-CoA + H2O <=> Phenylacetic acid + CoA (R09840, EC 3.1.2.-). Catalysed by acyl-CoA thioesterase: LI66_10285.
  Phenylpyruvate <=> L-Phenylalanine. L-Phenylalanine + 2-Oxoglutarate <=> Phenylpyruvate + L-Glutamate (R00694, EC 2.6.1.1, 2.6.1.57, 2.6.1.9). Catalysed by aspartate aminotransferase: LI66_07605; histidinol-phosphate aminotransferase: LI66_14415; aromatic-amino-acid transaminase: LI66_01585.
  D-Phenylalanine => Phenylpyruvate. D-Phenylalanine + H2O + Quinone <=> Phenylpyruvate + Ammonia + Hydroquinone (R01374, EC 1.4.5.1). Catalysed by D-amino-acid dehydrogenase: LI66_12960.
  Phenylacetaldehyde <=> Phenylacetic acid. Phenylacetaldehyde + NAD+ + H2O <=> Phenylacetic acid + NADH + H+ (R02536, EC 1.2.1.39). Catalysed by phenylacetaldehyde dehydrogenase: LI66_10215.
  L-Phenylalanine => N-Acetyl-L-phenylalanine. Acetyl-CoA + L-Phenylalanine <=> CoA + N-Acetyl-L-phenylalanine (R00693, EC 2.3.1.53). Catalysed by L-phenylalanine/L-methionine N-acetyltransferase: LI66_21150.
  L-Phenylalanine => 2-Phenylacetamide. L-Phenylalanine + Oxygen <=> 2-Phenylacetamide + CO2 (R00698, EC 1.11.1.21). Catalysed by catalase-peroxidase: LI66_22185.
  Phenethylamine <=> Phenylacetaldehyde. Phenethylamine + Oxygen + H2O <=> Phenylacetaldehyde + Ammonia + Hydrogen peroxide (R02613, EC 1.4.3.21). Catalysed by primary-amine oxidase: tynA (LI66_10230).

## Modules complete in this genome
  Phenylacetate degradation, phenylaxetate => acetyl-CoA/succinyl-CoA (M00878)
